Glyoxylate and dicarboxylate metabolism in Shigella boydii
Subsystem of Shigella boydii CDC 3083-94_GCF_000020185.1.seed (wupeng1998/PEAR), a genome-scale metabolic model of Shigella boydii. It holds 14 reactions and 19 genes.
The model file names no subsystems; reactions are grouped by the subsystem or pathway that their identifiers have in BiGG, VMH, KEGG or MetaCyc, so a group may be only a fragment of its pathway.

- (R)-3-Hydroxybutanoyl-CoA <=> H2O + Crotonyl-CoA in the cytosol. (3R)-3-Hydroxybutanoyl-CoA hydro-lyase (EC 4.2.1.55), encoded by WP_001283570.1.
- NAD + Glycerate <=> NADH + H+ + Tartronate semialdehyde in the cytosol. (R)-Glycerate:NAD+ oxidoreductase (EC 1.1.1.60), encoded by WP_001303675.1.
- NADP + Glycerate <=> NADPH + H+ + Tartronate semialdehyde in the cytosol. (R)-Glycerate:NADP+ oxidoreductase (EC 1.1.1.60), encoded by WP_001303675.1.
- Isocitrate <=> Succinate + Glyoxalate in the cytosol. isocitrate glyoxylate-lyase (succinate-forming) (EC 4.1.3.1), encoded by WP_012421424.1.
- NAD + Glycolate <=> NADH + Glyoxalate + H+ in the cytosol. Glycolate:NAD+ oxidoreductase (EC 1.1.1.26, 1.1.1.29, 1.1.99.14), encoded by WP_000351323.1.
- 2 Glyoxalate + H+ => CO2 + Tartronate semialdehyde in the cytosol. glyoxylate carboxy-lyase (dimerizing; tartronate-semialdehyde-forming) (EC 4.1.1.47), encoded by WP_012421518.1.
- 4-Hydroxy-2-oxoglutarate <=> Pyruvate + Glyoxalate in the cytosol. 4-hydroxy-2-oxoglutarate glyoxylate-lyase (pyruvate-forming) (EC 4.1.3.16, 4.1.3.42), encoded by WP_000800512.1 and WP_000800512.1.
- Tartrate => H2O + Oxaloacetate in the cytosol. (R,R)-tartrate hydro-lyase (oxaloacetate-forming) (EC 4.2.1.32), encoded by WP_000986800.1.
- H2O + NAD + Glycolaldehyde => NADH + 2 H+ + Glycolate in the cytosol. glycolaldehyde:NAD+ oxidoreductase (EC 1.2.1.21), encoded by WP_000115942.1.
- 2 H2O + O2 => 2 H2O2 in the cytosol. hydrogen-peroxide:hydrogen-peroxide oxidoreductase (EC 1.11.1.21, 1.11.1.6), encoded by WP_012421241.1.
- H+ + Oxalyl-CoA => CO2 + Formyl-CoA in the cytosol. oxalyl-CoA carboxy-lyase (formyl-CoA-forming) (EC 4.1.1.8), encoded by WP_001283486.1.
- H2O + 10-Formyltetrahydrofolate => Formate + H+ + Tetrahydrofolate in the cytosol. 10-Formyltetrahydrofolate amidohydrolase (EC 3.5.1.10), encoded by WP_000555845.1.
- NAD + Formate => NADH + CO2 in the cytosol. Formate:NAD+ oxidoreductase (EC 1.17.1.9, 1.2.1.2), encoded by WP_000829016.1 or WP_011310337.1 or WP_000726687.1 or WP_001240578.1 or WP_000045648.1 or WP_077897594.1 or WP_000331377.1.
- H2O + 2-Phosphoglycolate => Phosphate + Glycolate in the cytosol. 2-Phosphoglycolate phosphohydrolase (EC 3.1.3.18), encoded by WP_001031715.1.